Biosynthesis of secondary metabolites - Candidatus Pantoea soli (part 3 of 3)
KEGG pathway pdis01110
Organism: Candidatus Pantoea soli (Prokaryotes > Bacteria > Enterobacteria > Pantoea)
The steps and any description are KEGG's general ones. This genome's genes are matched to them by orthology.

Further reactions:
  L-Glutamate 5-semialdehyde <=> L-Glutamyl 5-phosphate. L-Glutamate 5-semialdehyde + Orthophosphate + NADP+ <=> L-Glutamyl 5-phosphate + NADPH + H+ (R03313, EC 1.2.1.41). Catalysed by glutamate-5-semialdehyde dehydrogenase: proA (D8B20_04030).
  N-Acetyl-L-glutamate 5-semialdehyde <=> N-Acetyl-L-glutamate 5-phosphate. N-Acetyl-L-glutamate 5-semialdehyde + Orthophosphate + NADP+ <=> N-Acetyl-L-glutamate 5-phosphate + NADPH + H+ (R03443, EC 1.2.1.38). Catalysed by N-acetyl-gamma-glutamyl-phosphate reductase: D8B20_16740.
  L-Ornithine <=> Putrescine. L-Ornithine <=> Putrescine + CO2 (R00670, EC 4.1.1.17). Catalysed by ornithine decarboxylase: D8B20_14275.
  sn-Glycerol 3-phosphate <=> Glycerone phosphate. sn-Glycerol 3-phosphate + NAD+ <=> Glycerone phosphate + NADH + H+ (R00842, EC 1.1.1.94). Catalysed by glycerol-3-phosphate dehydrogenase (NAD(P)+): D8B20_16900.
  sn-Glycerol 3-phosphate <=> Glycerone phosphate. sn-Glycerol 3-phosphate + NADP+ <=> Glycerone phosphate + NADPH + H+ (R00844, EC 1.1.1.94). Catalysed by glycerol-3-phosphate dehydrogenase (NAD(P)+): D8B20_16900.
  sn-Glycerol 3-phosphate <=> Glycerone phosphate. sn-Glycerol 3-phosphate + FAD <=> Glycerone phosphate + FADH2 (R00848, EC 1.1.5.3). Catalysed by glycerol-3-phosphate dehydrogenase: D8B20_08570, D8B20_16175.
  sn-Glycerol 3-phosphate <=> 1-Acyl-sn-glycerol 3-phosphate. sn-Glycerol 3-phosphate + Acyl-CoA <=> 1-Acyl-sn-glycerol 3-phosphate + CoA (R00851, EC 2.3.1.15). Catalysed by glycerol-3-phosphate O-acyltransferase: plsB (D8B20_01405).
  sn-Glycerol 3-phosphate <=> 1-Acyl-sn-glycerol 3-phosphate. Acyl phosphate + sn-Glycerol 3-phosphate <=> 1-Acyl-sn-glycerol 3-phosphate + Orthophosphate (R12241, EC 2.3.1.275). Catalysed by acyl phosphate:glycerol-3-phosphate acyltransferase: plsY (D8B20_14815).
  D-Ribulose 5-phosphate <=> D-Xylulose 5-phosphate (R01529, EC 5.1.3.1). Catalysed by ribulose-phosphate 3-epimerase: D8B20_16025.
  2-Polyprenyl-6-methoxyphenol <=> 2-Polyprenyl-6-methoxy-1,4-benzoquinone. 2-Polyprenyl-6-methoxyphenol + Oxygen <=> 2-Polyprenyl-6-methoxy-1,4-benzoquinone + H2O (R08773, EC 1.14.13.-). Catalysed by 2-octaprenyl-6-methoxyphenol hydroxylase: D8B20_14030.
  2-Polyprenyl-6-methoxy-1,4-benzoquinone <=> 2-Polyprenyl-3-methyl-6-methoxy-1,4-benzoquinone. 2-Polyprenyl-6-methoxy-1,4-benzoquinone + S-Adenosyl-L-methionine <=> 2-Polyprenyl-3-methyl-6-methoxy-1,4-benzoquinone + S-Adenosyl-L-homocysteine (R08774). Catalysed by demethylmenaquinone methyltransferase / 2-methoxy-6-polyprenyl-1,4-benzoquinol methylase: ubiE.
  2-Polyprenyl-3-methyl-6-methoxy-1,4-benzoquinone <=> 2-Polyprenyl-3-methyl-5-hydroxy-6-methoxy-1,4-benzoquinone. 2-Polyprenyl-3-methyl-6-methoxy-1,4-benzoquinone + Reduced acceptor + Oxygen <=> 2-Polyprenyl-3-methyl-5-hydroxy-6-methoxy-1,4-benzoquinone + Acceptor + H2O (R08775, EC 1.14.13.-). Catalysed by 3-demethoxyubiquinol 3-hydroxylase: D8B20_05150.
  D-Fructose 6-phosphate <=> D-Fructose 1,6-bisphosphate. ATP + D-Fructose 6-phosphate <=> ADP + D-Fructose 1,6-bisphosphate (R00756, EC 2.7.1.11). Catalysed by 6-phosphofructokinase 1: D8B20_08200, pfkA (D8B20_16865).
  D-Fructose 1,6-bisphosphate <=> Glycerone phosphate + D-Glyceraldehyde 3-phosphate (R01068, EC 4.1.2.13). Catalysed by fructose-bisphosphate aldolase, class II: D8B20_08215, D8B20_10710, D8B20_14115.
  D-Glyceraldehyde 3-phosphate <=> Glycerone phosphate (R01015, EC 5.3.1.1). Catalysed by triosephosphate isomerase (TIM): D8B20_16850.
  D-Glyceraldehyde 3-phosphate <=> 3-Phospho-D-glyceroyl phosphate. D-Glyceraldehyde 3-phosphate + Orthophosphate + NAD+ <=> 3-Phospho-D-glyceroyl phosphate + NADH + H+ (R01061, EC 1.2.1.12). Catalysed by glyceraldehyde 3-phosphate dehydrogenase (phosphorylating): D8B20_09420, gap (D8B20_10095).
  D-Glyceraldehyde 3-phosphate + D-Fructose 6-phosphate <=> D-Erythrose 4-phosphate + D-Xylulose 5-phosphate. D-Fructose 6-phosphate + D-Glyceraldehyde 3-phosphate <=> D-Erythrose 4-phosphate + D-Xylulose 5-phosphate (R01067, EC 2.2.1.1). Catalysed by transketolase: tkt (D8B20_12370), tkt (D8B20_14130).
  D-Glyceraldehyde 3-phosphate + Sedoheptulose 7-phosphate <=> D-Xylulose 5-phosphate + D-Ribose 5-phosphate. Sedoheptulose 7-phosphate + D-Glyceraldehyde 3-phosphate <=> D-Ribose 5-phosphate + D-Xylulose 5-phosphate (R01641, EC 2.2.1.1). Catalysed by transketolase: tkt.
  D-Ribose 5-phosphate <=> 5-Phospho-alpha-D-ribose 1-diphosphate. ATP + D-Ribose 5-phosphate <=> AMP + 5-Phospho-alpha-D-ribose 1-diphosphate (R01049, EC 2.7.6.1). Catalysed by ribose-phosphate pyrophosphokinase: D8B20_10050.
  D-Ribose 5-phosphate <=> D-Ribulose 5-phosphate (R01056, EC 5.3.1.6). Catalysed by ribose 5-phosphate isomerase A: rpiA (D8B20_14065).
  D-Glyceraldehyde 3-phosphate + Sedoheptulose 7-phosphate <=> D-Erythrose 4-phosphate + D-Fructose 6-phosphate. Sedoheptulose 7-phosphate + D-Glyceraldehyde 3-phosphate <=> D-Erythrose 4-phosphate + D-Fructose 6-phosphate (R08575, EC 2.2.1.2). Catalysed by transaldolase: tal (D8B20_03045), tal (D8B20_12365).
  D-Fructose 6-phosphate <=> D-Fructose 1,6-bisphosphate. D-Fructose 1,6-bisphosphate + H2O <=> D-Fructose 6-phosphate + Orthophosphate (R00762, EC 3.1.3.11). Catalysed by fructose-1,6-bisphosphatase II: glpX (D8B20_16830); fructose-1,6-bisphosphatase I: D8B20_15185.
  2-Oxoadipate <=> Glutaryl-CoA. 2-Oxoadipate + CoA + NAD+ <=> Glutaryl-CoA + CO2 + NADH + H+ (R01933, EC 1.2.1.-). Catalysed by dihydrolipoyl dehydrogenase: lpdA; 2-oxoglutarate dehydrogenase E2 component (dihydrolipoamide succinyltransferase): odhB.
  Indole <=> L-Tryptophan. L-Serine + Indole <=> L-Tryptophan + H2O (R00674, EC 4.2.1.20). Catalysed by tryptophan synthase alpha chain: D8B20_09215; tryptophan synthase beta chain: trpB.
  Shikimate <=> 3-Dehydroshikimate. Shikimate + PQQ <=> 3-Dehydroshikimate + PQQH2 (R02415, EC 1.1.5.8). Catalysed by quinate dehydrogenase (quinone): D8B20_12685, D8B20_20545, D8B20_20890.
  Urea <=> Urea-1-carboxylate. ATP + Urea + HCO3- <=> ADP + Orthophosphate + Urea-1-carboxylate (R00774, EC 6.3.4.6). Catalysed by urea/guanidine carboxylase: uca (D8B20_02970).
  Urea-1-carboxylate <=> CO2. Urea-1-carboxylate + H2O <=> 2 CO2 + 2 Ammonia (R00005, EC 3.5.1.54). Catalysed by allophanate hydrolase: atzF (D8B20_02975).
  L-Arginine <=> Agmatine. L-Arginine <=> Agmatine + CO2 (R00566, EC 4.1.1.19). Catalysed by arginine decarboxylase: D8B20_14170.
  Agmatine <=> Putrescine. Agmatine + H2O <=> Putrescine + Urea (R01157, EC 3.5.3.11). Catalysed by agmatinase: speB (D8B20_14140).
  Prephenate <=> 3-(4-Hydroxyphenyl)pyruvate. Prephenate + NAD+ <=> 3-(4-Hydroxyphenyl)pyruvate + CO2 + NADH + H+ (R01728, EC 1.3.1.12). Catalysed by chorismate mutase / prephenate dehydrogenase: D8B20_13260.
  Isocitrate <=> Oxalosuccinate. Isocitrate + NADP+ <=> Oxalosuccinate + NADPH + H+ (R01899, EC 1.1.1.42). Catalysed by isocitrate dehydrogenase: D8B20_07130.
  Oxalosuccinate <=> 2-Oxoglutarate. Oxalosuccinate <=> 2-Oxoglutarate + CO2 (R00268, EC 1.1.1.42). Catalysed by isocitrate dehydrogenase: D8B20_07130.
  (S)-Malate <=> Oxaloacetate. (S)-Malate + Quinone <=> Oxaloacetate + Hydroquinone (R00361, EC 1.1.5.4). Catalysed by malate dehydrogenase (quinone): D8B20_16540, mqo (D8B20_18790).
  (S)-Malate <=> Fumarate. (S)-Malate <=> Fumarate + H2O (R01082, EC 4.2.1.2). Catalysed by fumarate hydratase, class I: D8B20_07260; fumarate hydratase, class II: fumC (D8B20_08045).
  D-Glucose 1-phosphate <=> alpha-D-Glucose 6-phosphate (R00959, EC 5.4.2.2). Catalysed by phosphoglucomutase: D8B20_05255.
  alpha-D-Glucose 6-phosphate <=> beta-D-Glucose 6-phosphate (R02739, EC 5.1.3.15, 5.3.1.9). Catalysed by glucose-6-phosphate 1-epimerase: D8B20_09425; glucose-6-phosphate isomerase: D8B20_01140.
  beta-D-Glucose 6-phosphate <=> D-Glucono-1,5-lactone 6-phosphate. beta-D-Glucose 6-phosphate + NADP+ <=> D-Glucono-1,5-lactone 6-phosphate + NADPH + H+ (R02736, EC 1.1.1.363, 1.1.1.49). Catalysed by glucose-6-phosphate 1-dehydrogenase: zwf (D8B20_09775).
  D-Glucono-1,5-lactone 6-phosphate <=> 6-Phospho-D-gluconate. D-Glucono-1,5-lactone 6-phosphate + H2O <=> 6-Phospho-D-gluconate (R02035, EC 3.1.1.31). Catalysed by 6-phosphogluconolactonase: D8B20_05535, D8B20_08380, D8B20_18050.
  6-Phospho-D-gluconate <=> D-Ribulose 5-phosphate. 6-Phospho-D-gluconate + NADP+ <=> D-Ribulose 5-phosphate + CO2 + NADPH + H+ (R01528, EC 1.1.1.44). Catalysed by 6-phosphogluconate dehydrogenase: gndA (D8B20_11015).
  6-Phospho-D-gluconate <=> D-Ribulose 5-phosphate. 6-Phospho-D-gluconate + NAD+ <=> D-Ribulose 5-phosphate + CO2 + NADH + H+ (R10221, EC 1.1.1.343). Catalysed by 6-phosphogluconate dehydrogenase: gndA.
  beta-D-Glucose 6-phosphate <=> D-Glucono-1,5-lactone 6-phosphate. beta-D-Glucose 6-phosphate + NAD+ <=> D-Glucono-1,5-lactone 6-phosphate + NADH + H+ (R10907, EC 1.1.1.363). Catalysed by glucose-6-phosphate 1-dehydrogenase: zwf.
  alpha-D-Glucose 6-phosphate <=> beta-D-Fructose 6-phosphate (R02740, EC 5.3.1.9). Catalysed by glucose-6-phosphate isomerase: D8B20_01140.
  alpha-D-Glucose 6-phosphate <=> D-Fructose 6-phosphate (R13199, EC 5.3.1.9). Catalysed by glucose-6-phosphate isomerase: D8B20_01140.
  D-Glucose 1-phosphate <=> D-Glucose 6-phosphate (R08639, EC 5.4.2.2). Catalysed by phosphoglucomutase: D8B20_05255.
  D-Glucose 6-phosphate <=> D-Glucose. ATP + D-Glucose <=> ADP + D-Glucose 6-phosphate (R00299, EC 2.7.1.2). Catalysed by glucokinase: D8B20_12135.
  D-Glucono-1,5-lactone <=> D-Gluconic acid. D-Glucono-1,5-lactone + H2O <=> D-Gluconic acid (R01519, EC 3.1.1.17). Catalysed by gluconolactonase: D8B20_17710.
  D-Gluconic acid <=> 6-Phospho-D-gluconate. ATP + D-Gluconic acid <=> ADP + 6-Phospho-D-gluconate (R01737, EC 2.7.1.12). Catalysed by gluconokinase: D8B20_01345.
  D-Glucose <=> D-Glucono-1,5-lactone. D-Glucose + Ubiquinone <=> D-Glucono-1,5-lactone + Ubiquinol (R06620, EC 1.1.5.2). Catalysed by quinoprotein glucose dehydrogenase: D8B20_01730, D8B20_08280, D8B20_18430.
  D-Glucose 6-phosphate <=> D-Fructose 6-phosphate (R00771, EC 5.3.1.9). Catalysed by glucose-6-phosphate isomerase: D8B20_01140.
  1D-myo-Inositol 3-phosphate <=> myo-Inositol. 1D-myo-Inositol 3-phosphate + H2O <=> myo-Inositol + Orthophosphate (R01187, EC 3.1.3.25). Catalysed by myo-inositol-1(or 4)-monophosphatase: D8B20_04385, D8B20_04935, D8B20_12775, D8B20_18040.
  myo-Inositol <=> 2,4,6/3,5-Pentahydroxycyclohexanone. myo-Inositol + NAD+ <=> 2,4,6/3,5-Pentahydroxycyclohexanone + NADH + H+ (R01183, EC 1.1.1.18). Catalysed by myo-inositol 2-dehydrogenase / D-chiro-inositol 1-dehydrogenase: D8B20_01790, D8B20_16185, D8B20_18400, D8B20_21250.
  Starch <=> D-Glucose 1-phosphate. Starch + Orthophosphate <=> Amylose + D-Glucose 1-phosphate (R02111, EC 2.4.1.1). Catalysed by glycogen phosphorylase: D8B20_01200, D8B20_16155, D8B20_18490; 4-alpha-glucanotransferase: D8B20_16150, D8B20_18485.
  Starch <=> Maltose + Dextrin. Starch <=> Dextrin + Maltose (R02112, EC 3.2.1.1). Catalysed by alpha-amylase: D8B20_18505.
  Maltodextrin <=> Maltose. Maltodextrin + H2O <=> Maltose (R11262, EC 3.2.1.1). Catalysed by alpha-amylase: D8B20_18505.
  alpha,alpha-Trehalose <=> D-Glucose. alpha,alpha-Trehalose + H2O <=> 2 D-Glucose (R00010, EC 3.2.1.28). Catalysed by alpha,alpha-trehalase: treA (D8B20_07215), treF (D8B20_14330).
  L-Homoserine <=> O-Succinyl-L-homoserine. Succinyl-CoA + L-Homoserine <=> CoA + O-Succinyl-L-homoserine (R01777, EC 2.3.1.46). Catalysed by homoserine O-succinyltransferase/O-acetyltransferase: D8B20_01090.
  O-Succinyl-L-homoserine <=> Succinate + L-Cystathionine. O-Succinyl-L-homoserine + L-Cysteine <=> L-Cystathionine + Succinate (R03260, EC 2.5.1.48). Catalysed by cystathionine gamma-synthase: D8B20_16770.
  Succinate <=> Fumarate. Succinate + NAD+ <=> Fumarate + NADH + H+ (R00402, EC 1.3.1.6). Catalysed by fumarate reductase (NADH): D8B20_07270.
  Succinate <=> Succinyl-CoA. ATP + Succinate + CoA <=> ADP + Orthophosphate + Succinyl-CoA (R00405, EC 6.2.1.5). Catalysed by succinyl-CoA synthetase alpha subunit: sucD (D8B20_05360); succinyl-CoA synthetase beta subunit: D8B20_05355.
  Succinate <=> Fumarate. Quinone + Succinate <=> Hydroquinone + Fumarate (R02164, EC 1.3.5.1). Catalysed by succinate dehydrogenase flavoprotein subunit: D8B20_05335; succinate dehydrogenase iron-sulfur subunit: D8B20_05340; succinate dehydrogenase cytochrome b subunit: D8B20_05325; succinate dehydrogenase membrane anchor subunit: D8B20_05330.
  L-Threonine <=> Glycine. L-Threonine <=> Glycine + Acetaldehyde (R00751, EC 4.1.2.48). Catalysed by threonine aldolase: D8B20_06125.
  L-Threonine <=> 2-Oxobutanoate. L-Threonine <=> 2-Oxobutanoate + Ammonia (R00996, EC 4.3.1.19). Catalysed by threonine dehydratase: ilvA.
  Links Echinenone and 3'-Hydroxyechinenone. Echinenone + 2 Reduced ferredoxin + H+ + Oxygen <=> 3'-Hydroxyechinenone + 2 Oxidized ferredoxin + H2O (R07561, EC 1.14.15.24). Catalysed by beta-carotene 3-hydroxylase: D8B20_19325.
  Links 3'-Hydroxyechinenone and Adonixanthin. 3'-Hydroxyechinenone + 2 Reduced ferredoxin + H+ + Oxygen <=> Adonixanthin + 2 Oxidized ferredoxin + H2O (R07569, EC 1.14.15.24). Catalysed by beta-carotene 3-hydroxylase: D8B20_19325.
  Echinenone <=> 3-Hydroxyechinenone. Echinenone + 2 Reduced ferredoxin + H+ + Oxygen <=> 3-Hydroxyechinenone + 2 Oxidized ferredoxin + H2O (R07562, EC 1.14.15.24). Catalysed by beta-carotene 3-hydroxylase: D8B20_19325.
  3-Hydroxyechinenone <=> Adonixanthin. 3-Hydroxyechinenone + 2 Reduced ferredoxin + H+ + Oxygen <=> Adonixanthin + 2 Oxidized ferredoxin + H2O (R07570, EC 1.14.15.24). Catalysed by beta-carotene 3-hydroxylase: D8B20_19325.
  Zeaxanthin <=> Zeaxanthin diglucoside. Zeaxanthin + 2 UDP-glucose <=> Zeaxanthin diglucoside + 2 UDP (R07574, EC 2.4.1.276). Catalysed by zeaxanthin glucosyltransferase: D8B20_19305.
  Fe-coproporphyrin III <=> Coproporphyrin III. Fe-coproporphyrin III + 2 H+ <=> Coproporphyrin III + Fe2+ (R11329, EC 4.99.1.9). Catalysed by protoporphyrin/coproporphyrin ferrochelatase: D8B20_04790.
  Aminofructose 6-phosphate <=> Iminoerythrose 4-phosphate. Aminofructose 6-phosphate + D-Ribose 5-phosphate <=> Iminoerythrose 4-phosphate + Sedoheptulose 7-phosphate (R06590, EC 2.2.1.1). Catalysed by transketolase: tkt.
  AMP <=> ADP. ATP + AMP <=> 2 ADP (R00127, EC 2.7.4.3). Catalysed by adenylate kinase: D8B20_04785.
  IMP <=> 1-(5'-Phosphoribosyl)-5-formamido-4-imidazolecarboxamide. IMP + H2O <=> 1-(5'-Phosphoribosyl)-5-formamido-4-imidazolecarboxamide (R01127, EC 3.5.4.10). Catalysed by phosphoribosylaminoimidazolecarboxamide formyltransferase / IMP cyclohydrolase: purH (D8B20_01055).
  IMP <=> Xanthosine 5'-phosphate. IMP + NAD+ + H2O <=> Xanthosine 5'-phosphate + NADH + H+ (R01130, EC 1.1.1.205). Catalysed by IMP dehydrogenase: guaB (D8B20_12660).
  Xanthosine 5'-phosphate <=> Xanthine. Xanthosine 5'-phosphate + Diphosphate <=> Xanthine + 5-Phospho-alpha-D-ribose 1-diphosphate (R02142, EC 2.4.2.22, 2.4.2.8). Catalysed by hypoxanthine phosphoribosyltransferase: D8B20_03485; xanthine phosphoribosyltransferase: D8B20_04005.
  Xanthosine 5'-phosphate <=> Xanthosine. Xanthosine 5'-phosphate + H2O <=> Xanthosine + Orthophosphate (R02719, EC 3.1.3.5). Catalysed by 5'-nucleotidase: D8B20_05195; 5'/3'-nucleotidase: surE (D8B20_13525); 5'-nucleotidase / UDP-sugar diphosphatase: D8B20_04810.
  Xanthosine <=> Xanthine. Xanthosine + Orthophosphate <=> Xanthine + alpha-D-Ribose 1-phosphate (R02297, EC 2.4.2.1). Catalysed by purine-nucleoside phosphorylase: deoD (D8B20_14470); purine/pyrimidine-nucleoside phosphorylase: D8B20_04290.
  L-Asparagine <=> L-Aspartate. L-Asparagine + H2O <=> L-Aspartate + Ammonia (R00485, EC 3.5.1.1). Catalysed by L-asparaginase: D8B20_09400; L-asparaginase / beta-aspartyl-peptidase: D8B20_05950.
  Sulfate <=> Adenylyl sulfate. ATP + Sulfate <=> Diphosphate + Adenylyl sulfate (R00529, EC 2.7.7.4). Catalysed by sulfate adenylyltransferase subunit 1: cysN (D8B20_13560); sulfate adenylyltransferase subunit 2: cysD (D8B20_13565).
  N-Acetylornithine <=> L-Ornithine. N-Acetylornithine + H2O <=> Acetate + L-Ornithine (R00669, EC 3.5.1.16). Catalysed by acetylornithine deacetylase: D8B20_16745, D8B20_20520.
  Ethanol <=> Acetaldehyde. Ethanol + NADP+ <=> Acetaldehyde + NADPH + H+ (R00746, EC 1.1.1.2). Catalysed by alcohol/geraniol dehydrogenase (NADP+): D8B20_19355; alcohol dehydrogenase (NADP+): D8B20_01490, D8B20_17595.
  Ethanol <=> Acetaldehyde. Ethanol + NAD+ <=> Acetaldehyde + NADH + H+ (R00754, EC 1.1.1.1). Catalysed by S-(hydroxymethyl)glutathione dehydrogenase / alcohol dehydrogenase: D8B20_11345; acetaldehyde dehydrogenase / alcohol dehydrogenase: D8B20_09305; alcohol dehydrogenase, propanol-preferring: adhP (D8B20_04515).
  5-Phosphoribosylamine <=> 5-Phospho-alpha-D-ribose 1-diphosphate. 5-Phosphoribosylamine + Diphosphate + L-Glutamate <=> L-Glutamine + 5-Phospho-alpha-D-ribose 1-diphosphate + H2O (R01072, EC 2.4.2.14). Catalysed by amidophosphoribosyltransferase: D8B20_11835.
  L-Leucine <=> 4-Methyl-2-oxopentanoate. L-Leucine + 2-Oxoglutarate <=> 4-Methyl-2-oxopentanoate + L-Glutamate (R01090, EC 2.6.1.42). Catalysed by branched-chain amino acid aminotransferase: D8B20_16610.
  alpha-D-Glucose <=> beta-D-Glucose (R01602, EC 5.1.3.3). Catalysed by aldose 1-epimerase: galM (D8B20_05485).
  beta-D-Glucose <=> beta-D-Glucose 6-phosphate. ATP + beta-D-Glucose <=> ADP + beta-D-Glucose 6-phosphate (R01600, EC 2.7.1.2). Catalysed by glucokinase: D8B20_12135.
  Apo-[acyl-carrier protein] <=> Acyl-carrier protein. CoA + Apo-[acyl-carrier protein] <=> Adenosine 3',5'-bisphosphate + Acyl-carrier protein (R01625, EC 2.7.8.7). Catalysed by holo-[acyl-carrier protein] synthase: D8B20_12865; enterobactin synthetase component D / holo-[acyl-carrier protein] synthase: D8B20_11540.
  alpha-D-Glucose <=> alpha-D-Glucose 6-phosphate. ATP + alpha-D-Glucose <=> ADP + alpha-D-Glucose 6-phosphate (R01786, EC 2.7.1.2). Catalysed by glucokinase: D8B20_12135.
  (S)-3-Hydroxybutanoyl-CoA <=> Acetoacetyl-CoA. (S)-3-Hydroxybutanoyl-CoA + NAD+ <=> Acetoacetyl-CoA + NADH + H+ (R01975, EC 1.1.1.35). Catalysed by 3-hydroxyacyl-CoA dehydrogenase / enoyl-CoA hydratase / 3-hydroxybutyryl-CoA epimerase: fadJ (D8B20_11980); 3-hydroxyacyl-CoA dehydrogenase / enoyl-CoA hydratase / 3-hydroxybutyryl-CoA epimerase / enoyl-CoA isomerase: fadB (D8B20_00870).
  N-Acetylornithine <=> N-Acetyl-L-glutamate 5-semialdehyde. N-Acetylornithine + 2-Oxoglutarate <=> N-Acetyl-L-glutamate 5-semialdehyde + L-Glutamate (R02283, EC 2.6.1.11). Catalysed by acetylornithine/N-succinyldiaminopimelate aminotransferase: D8B20_15980.
  Prunasin <=> Mandelonitrile. Prunasin + H2O <=> Mandelonitrile + D-Glucose (R02558, EC 3.2.1.21). Catalysed by beta-glucosidase: bglX.
  Prunasin <=> Amygdalin. Prunasin + D-Glucose <=> Amygdalin + H2O (R02985, EC 3.2.1.21). Catalysed by beta-glucosidase: bglX.
  (S)-3-Hydroxybutanoyl-CoA <=> Crotonoyl-CoA. (S)-3-Hydroxybutanoyl-CoA <=> Crotonoyl-CoA + H2O (R03026, EC 4.2.1.17). Catalysed by 3-hydroxyacyl-CoA dehydrogenase / enoyl-CoA hydratase / 3-hydroxybutyryl-CoA epimerase: fadJ; 3-hydroxyacyl-CoA dehydrogenase / enoyl-CoA hydratase / 3-hydroxybutyryl-CoA epimerase / enoyl-CoA isomerase: fadB.
  (S,S)-Butane-2,3-diol <=> (S)-Acetoin. (S,S)-Butane-2,3-diol + NAD+ <=> (S)-Acetoin + NADH + H+ (R03707, EC 1.1.1.76). Catalysed by meso-butanediol dehydrogenase / (S,S)-butanediol dehydrogenase / diacetyl reductase: D8B20_11770.
  5-Phosphoribosylamine <=> 5'-Phosphoribosylglycinamide. ATP + 5-Phosphoribosylamine + Glycine <=> ADP + Orthophosphate + 5'-Phosphoribosylglycinamide (R04144, EC 6.3.4.13). Catalysed by phosphoribosylamine---glycine ligase: purD (D8B20_01050).
  5'-Phosphoribosylglycinamide <=> 5'-Phosphoribosyl-N-formylglycinamide. 10-Formyltetrahydrofolate + 5'-Phosphoribosylglycinamide <=> Tetrahydrofolate + 5'-Phosphoribosyl-N-formylglycinamide (R04325, EC 2.1.2.2). Catalysed by phosphoribosylglycinamide formyltransferase 1: D8B20_12590.
  5'-Phosphoribosyl-N-formylglycinamide <=> 2-(Formamido)-N1-(5'-phosphoribosyl)acetamidine. ATP + 5'-Phosphoribosyl-N-formylglycinamide + L-Glutamine + H2O <=> ADP + Orthophosphate + 2-(Formamido)-N1-(5'-phosphoribosyl)acetamidine + L-Glutamate (R04463, EC 6.3.5.3). Catalysed by phosphoribosylformylglycinamidine synthase: D8B20_12835.
  2-(Formamido)-N1-(5'-phosphoribosyl)acetamidine <=> Aminoimidazole ribotide. ATP + 2-(Formamido)-N1-(5'-phosphoribosyl)acetamidine <=> ADP + Orthophosphate + Aminoimidazole ribotide (R04208, EC 6.3.3.1). Catalysed by phosphoribosylformylglycinamidine cyclo-ligase: D8B20_12585.
  Aminoimidazole ribotide <=> 5-Carboxyamino-1-(5-phospho-D-ribosyl)imidazole. ATP + Aminoimidazole ribotide + HCO3- <=> ADP + Orthophosphate + 5-Carboxyamino-1-(5-phospho-D-ribosyl)imidazole (R07404, EC 6.3.4.18). Catalysed by 5-(carboxyamino)imidazole ribonucleotide synthase: D8B20_04885.
  5-Carboxyamino-1-(5-phospho-D-ribosyl)imidazole <=> 1-(5-Phospho-D-ribosyl)-5-amino-4-imidazolecarboxylate (R07405, EC 5.4.99.18). Catalysed by 5-(carboxyamino)imidazole ribonucleotide mutase: purE (D8B20_04890).
  1-(5-Phospho-D-ribosyl)-5-amino-4-imidazolecarboxylate <=> 1-(5'-Phosphoribosyl)-5-amino-4-(N-succinocarboxamide)-imidazole. ATP + 1-(5-Phospho-D-ribosyl)-5-amino-4-imidazolecarboxylate + L-Aspartate <=> ADP + Orthophosphate + 1-(5'-Phosphoribosyl)-5-amino-4-(N-succinocarboxamide)-imidazole (R04591, EC 6.3.2.6). Catalysed by phosphoribosylaminoimidazole-succinocarboxamide synthase: D8B20_12485.
  1-(5'-Phosphoribosyl)-5-amino-4-(N-succinocarboxamide)-imidazole <=> 1-(5'-Phosphoribosyl)-5-amino-4-imidazolecarboxamide. 1-(5'-Phosphoribosyl)-5-amino-4-(N-succinocarboxamide)-imidazole <=> Fumarate + 1-(5'-Phosphoribosyl)-5-amino-4-imidazolecarboxamide (R04559, EC 4.3.2.2). Catalysed by adenylosuccinate lyase: D8B20_07105.
  1-(5'-Phosphoribosyl)-5-amino-4-imidazolecarboxamide <=> 1-(5'-Phosphoribosyl)-5-formamido-4-imidazolecarboxamide. 10-Formyltetrahydrofolate + 1-(5'-Phosphoribosyl)-5-amino-4-imidazolecarboxamide <=> Tetrahydrofolate + 1-(5'-Phosphoribosyl)-5-formamido-4-imidazolecarboxamide (R04560, EC 2.1.2.3). Catalysed by phosphoribosylaminoimidazolecarboxamide formyltransferase / IMP cyclohydrolase: purH.
  5'-Phosphoribosylglycinamide <=> 5'-Phosphoribosyl-N-formylglycinamide. Formate + ATP + 5'-Phosphoribosylglycinamide <=> ADP + Orthophosphate + 5'-Phosphoribosyl-N-formylglycinamide (R06974, EC 6.3.1.21). Catalysed by phosphoribosylglycinamide formyltransferase 2: D8B20_09765.
  (2S,3S)-3-Hydroxy-2-methylbutanoyl-CoA <=> 2-Methylacetoacetyl-CoA. (2S,3S)-3-Hydroxy-2-methylbutanoyl-CoA + NAD+ <=> 2-Methylacetoacetyl-CoA + NADH + H+ (R04203, EC 1.1.1.35). Catalysed by 3-hydroxyacyl-CoA dehydrogenase / enoyl-CoA hydratase / 3-hydroxybutyryl-CoA epimerase: fadJ; 3-hydroxyacyl-CoA dehydrogenase / enoyl-CoA hydratase / 3-hydroxybutyryl-CoA epimerase / enoyl-CoA isomerase: fadB.
  (2S,3S)-3-Hydroxy-2-methylbutanoyl-CoA <=> 2-Methylbut-2-enoyl-CoA. (2S,3S)-3-Hydroxy-2-methylbutanoyl-CoA <=> 2-Methylbut-2-enoyl-CoA + H2O (R04204, EC 4.2.1.17). Catalysed by 3-hydroxyacyl-CoA dehydrogenase / enoyl-CoA hydratase / 3-hydroxybutyryl-CoA epimerase: fadJ; 3-hydroxyacyl-CoA dehydrogenase / enoyl-CoA hydratase / 3-hydroxybutyryl-CoA epimerase / enoyl-CoA isomerase: fadB.
  2-Octaprenyl-6-methoxy-1,4-benzoquinone <=> 2-Octaprenyl-3-methyl-6-methoxy-1,4-benzoquinone. 2-Octaprenyl-6-methoxy-1,4-benzoquinone + S-Adenosyl-L-methionine <=> 2-Octaprenyl-3-methyl-6-methoxy-1,4-benzoquinone + S-Adenosyl-L-homocysteine (R04990). Catalysed by demethylmenaquinone methyltransferase / 2-methoxy-6-polyprenyl-1,4-benzoquinol methylase: ubiE.
  2-Octaprenyl-3-methyl-5-hydroxy-6-methoxy-1,4-benzoquinone <=> Ubiquinone-8. 2-Octaprenyl-3-methyl-5-hydroxy-6-methoxy-1,4-benzoquinone + S-Adenosyl-L-methionine <=> Ubiquinone-8 + S-Adenosyl-L-homocysteine (R05614, EC 2.1.1.64). Catalysed by 2-polyprenyl-6-hydroxyphenyl methylase / 3-demethylubiquinone-9 3-methyltransferase: ubiG.
  meso-2,3-Butanediol <=> (R)-Acetoin. meso-2,3-Butanediol + NAD+ <=> (R)-Acetoin + NADH + H+ (R10505, EC 1.1.1.-). Catalysed by meso-butanediol dehydrogenase / (S,S)-butanediol dehydrogenase / diacetyl reductase: D8B20_11770.
  UDP-glucose <=> D-Glucose 1-phosphate. UTP + D-Glucose 1-phosphate <=> Diphosphate + UDP-glucose (R00289, EC 2.7.7.9). Catalysed by UTP--glucose-1-phosphate uridylyltransferase: galU (D8B20_09330), galF (D8B20_11055).
  D-Fructose <=> D-Fructose 6-phosphate. ATP + D-Fructose <=> ADP + D-Fructose 6-phosphate (R00760, EC 2.7.1.4). Catalysed by fructokinase: D8B20_04300, D8B20_17670.
  Sucrose <=> D-Fructose. Sucrose + H2O <=> D-Fructose + D-Glucose (R00801, EC 3.2.1.20, 3.2.1.26). Catalysed by alpha-glucosidase: D8B20_19655; beta-fructofuranosidase: D8B20_17685.
  UDP-glucose <=> alpha,alpha'-Trehalose 6-phosphate. UDP-glucose + alpha-D-Glucose 6-phosphate <=> UDP + alpha,alpha'-Trehalose 6-phosphate (R02737, EC 2.4.1.15). Catalysed by trehalose 6-phosphate synthase: D8B20_07405, D8B20_19080.
  alpha,alpha'-Trehalose 6-phosphate <=> alpha,alpha-Trehalose. alpha,alpha'-Trehalose 6-phosphate + H2O <=> alpha,alpha-Trehalose + Orthophosphate (R02778, EC 3.1.3.12). Catalysed by trehalose 6-phosphate phosphatase: D8B20_07400.
  Prephytoene diphosphate <=> all-trans-Phytoene + Diphosphate (R07270, EC 2.5.1.32). Catalysed by 15-cis-phytoene synthase: D8B20_19320.
  Enzyme N6-(dihydrolipoyl)lysine + NAD+ <=> Enzyme N6-(lipoyl)lysine + NADH + H+ (R07618, EC 1.8.1.4). Catalysed by dihydrolipoyl dehydrogenase: lpdA.
  Sinigrin-6-phosphate + H2O <=> Allyl isothiocyanate + Sulfate + D-Glucose 6-phosphate (R13792, EC 3.2.1.86). Catalysed by 6-phospho-beta-glucosidase: D8B20_04175, D8B20_14000, D8B20_18875.

Other genes on the map:
  glpE (D8B20_16170): thiosulfate sulfurtransferase GlpE [K02439; EC 2.8.1.1]
  plsX (D8B20_06920): phosphate acyltransferase PlsX [K03621; EC 2.3.1.274]
  D8B20_02275: SCP2 domain-containing protein [K24843]
  D8B20_18985: siderophore biosynthesis protein [K28704; EC 6.3.2.-]
  D8B20_18980: type III PLP-dependent enzyme [K28705; EC 4.1.1.-]

Modules complete in this genome:
  Valine/isoleucine biosynthesis, pyruvate => valine / 2-oxobutanoate => isoleucine (M00019)
  Cysteine biosynthesis, serine => cysteine (M00021)
  Shikimate pathway, phosphoenolpyruvate + erythrose-4P => chorismate (M00022)
  Tryptophan biosynthesis, chorismate => tryptophan (M00023)
  Phenylalanine biosynthesis, chorismate => phenylpyruvate => phenylalanine (M00024)
  Riboflavin biosynthesis, plants and bacteria, GTP => riboflavin/FMN/FAD (M00125)
  C10-C20 isoprenoid biosynthesis, bacteria (M00364)
  Histidine biosynthesis, PRPP => histidine (M00026)
  Glyoxylate cycle (M00012)
  Ubiquinone biosynthesis, prokaryotes, chorismate (+ polyprenyl-PP) => ubiquinol (M00117)
  Pantothenate biosynthesis, valine/L-aspartate => pantothenate (M00119)
  Threonine biosynthesis, aspartate => homoserine => threonine (M00018)
  Heme biosynthesis, plants and bacteria, glutamate => heme (M00121)
  C5 isoprenoid biosynthesis, non-mevalonate pathway (M00096)
  Lycopene biosynthesis, geranylgeranyl-PP => lycopene (M00097)
  Trehalose biosynthesis, D-glucose-1P => trehalose (M00565)
  Leucine biosynthesis, 2-oxoisovalerate => 2-oxoisocaproate (M00432)
  Siroheme biosynthesis, glutamyl-tRNA => siroheme (M00846)
  dTDP-L-Rha biosynthesis, Glc-1P => dTDP-L-Rha (M00793)
  Ubiquinone biosynthesis, O2-independent, prokaryotes, chorismate (+ polyprenyl-PP) => ubiquinol (M00989)
  Zeaxanthin biosynthesis, lycopene => beta-carotene => zeaxanthin (M01045)
